Fructose and mannose metabolism in Limosilactobacillus coleohominis DSM 14060
Subsystem of Lactobacillus coleohominis DSM 14060 (Tjmoutinho/Lactobacillus), a genome-scale metabolic model of Limosilactobacillus coleohominis DSM 14060. It holds 6 reactions and 11 genes.
The model file names no subsystems; reactions are grouped by the subsystem or pathway that their identifiers have in BiGG, VMH, KEGG or MetaCyc, so a group may be only a fragment of its pathway.

reaction | equation | compartment | EC | gene rule | PMID
ATP:D-glyceraldehyde 3-phosphotransferase | ATP + D-Glyceraldehyde ⇌ ADP + H+ + Glyceraldehyde3-phosphate | cytosol | 2.7.1.28 | 887896_._3_._peg_._801 | -
D-Glucitol:NAD+ 2-oxidoreductase | NAD + Sorbitol ⇌ NADH + H+ + D-Fructose | cytosol | 1.1.1.124, 1.1.1.138, 1.1.1.14 | 887896_._3_._peg_._2663 | -
ATP:D-fructose 1-phosphotransferase | ATP + D-Fructose ⇌ ADP + H+ + D-fructose-1-phosphate | cytosol | 2.7.1.3 | 887896_._3_._peg_._2266 | -
ATP:D-fructose-1-phosphate 6-phosphotransferase | ATP + D-fructose-1-phosphate ⇌ ADP + H+ + D-fructose-1,6-bisphosphate | cytosol | 2.7.1.56 | 887896_._3_._peg_._1064 or 887896_._3_._peg_._1396 | -
L-Rhamnulose-1-phosphate lactaldehyde-lyase | L-Rhamnulose 1-phosphate ⇌ Glycerone-phosphate + L-Lactaldehyde | cytosol | 4.1.2.19 | 887896_._3_._peg_._1447 or 887896_._3_._peg_._1463 or 887896_._3_._peg_._2338 | -
D-Mannose 6-phosphate 1,6-phosphomutase | D-mannose-6-phosphate ⇌ D-Mannose1-phosphate | cytosol | 5.4.2.8 | 887896_._3_._peg_._1674 or 887896_._3_._peg_._1675 or 887896_._3_._peg_._633 | -

Genes: 887896_._3_._peg_._801, 887896_._3_._peg_._1064, 887896_._3_._peg_._1396, 887896_._3_._peg_._2266, 887896_._3_._peg_._2663, 887896_._3_._peg_._1447, 887896_._3_._peg_._1463, 887896_._3_._peg_._2338, 887896_._3_._peg_._1674, 887896_._3_._peg_._1675, 887896_._3_._peg_._633